One subsystem of AGORA2 Streptococcus pneumoniae MNZ41, a genome-scale metabolic model of Streptococcus pneumoniae MNZ41, version 2.01: 7 reactions and 6 genes.

1. 5aizc decarboxylase, EC 4.1.1.21
   5-amino-1-(5-phospho-D-ribosyl)imidazole-4-carboxylate + proton => 5-amino-1-(5-phospho-D-ribosyl)imidazole + Carbon dioxide  (cytosol)
   Genes: (SP6UMMC_RS0100235 and SP6UMMC_RS0100240) or SP6UMMC_RS0100235 or SP6UMMC_RS0100240
   MetaNetX MNXR81638

2. Purine-Nucleoside Phosphorylase (Deoxyadenosine), EC 2.4.2.1
   2-deoxyadenosine + hydrogenphosphate <=> 2-Deoxy-D-ribose 1-phosphate + Adenine  (cytosol)
   Genes: SP6UMMC_RS0104065 or SP6UMMC_RS0104085
   Rhea 27745; KEGG R02557; MetaNetX MNXR103344

3. Purine-Nucleoside Phosphorylase (Deoxyguanosine), EC 2.4.2.1, 2.4.2.4
   Deoxyguanosine + hydrogenphosphate <=> 2-Deoxy-D-ribose 1-phosphate + Guanine  (cytosol)
   Genes: SP6UMMC_RS0104085 or SP6UMMC_RS0104065
   Rhea 27741; KEGG R01969; MetaNetX MNXR103346

4. Purine-Nucleoside Phosphorylase (Deoxyinosine), EC 2.4.2.1, 2.4.2.4
   Deoxyinosine + hydrogenphosphate <=> 2-Deoxy-D-ribose 1-phosphate + Hypoxanthine  (cytosol)
   Genes: SP6UMMC_RS0104085 or SP6UMMC_RS0104065
   Rhea 27753; KEGG R02748; MetaNetX MNXR103348

5. Purine-Nucleoside Phosphorylase (Inosine), EC 2.4.2.1, 2.4.2.15
   Inosine + hydrogenphosphate <=> Hypoxanthine + alpha-D-Ribose 1-phosphate  (cytosol)
   Genes: SP6UMMC_RS0104065 or SP6UMMC_RS0104085
   Rhea 27649; KEGG R01863; MetaNetX MNXR103347

6. Purine-Nucleoside Phosphorylase (Guanosine), EC 2.4.2.1, 2.4.2.15
   Guanosine + hydrogenphosphate <=> Guanine + alpha-D-Ribose 1-phosphate  (cytosol)
   Genes: SP6UMMC_RS0104085 or SP6UMMC_RS0104065
   Rhea 13236; KEGG R02147; MetaNetX MNXR103345

7. xanthine phosphoribosyltransferase, EC 2.4.2.22, 2.4.2.8
   5-Phospho-alpha-D-ribose 1-diphosphate + Xanthine => Diphosphate + Xanthosine 5-phosphate  (cytosol)
   Genes: SP6UMMC_RS0109915 or SP6UMMC_RS0107680
   KEGG R02142; MetaNetX MNXR105243

Genes: SP6UMMC_RS0100235, SP6UMMC_RS0100240, SP6UMMC_RS0104065, SP6UMMC_RS0104085, SP6UMMC_RS0109915, SP6UMMC_RS0107680

Subsystem: Purine catabolism